oleate beta-oxidation (isomerase-dependent, yeast) in an organism or community that the file does not name
Subsystem of Mergem of model_cgriseus translated to metanetx (mergem v1.1.0) (natJimenez/eukaryo_methods), a genome-scale metabolic model of an organism or community that the file does not name. It holds 3 reactions and 5 genes.
The model file names no subsystems; reactions are grouped by the subsystem or pathway that their identifiers have in BiGG, VMH, KEGG or MetaCyc, so a group may be only a fragment of its pathway.

- 3-cis-Dodecenoyl-CoA <-> 2-trans-Dodecenoyl-CoA in the peroxisome. 3-cis-Dodecenoyl-CoA <=> 2-trans-Dodecenoyl-CoA (EC 5.3.3.8), encoded by EGV94025_1 or EGW11734_1 or EGV98226_1 or EGW09745_1 or EGV98225_1.
- 3-cis-Dodecenoyl-CoA <-> 2-trans-Dodecenoyl-CoA in the nuclear. 3-cis-Dodecenoyl-CoA <=> 2-trans-Dodecenoyl-CoA (EC 5.3.3.8), encoded by EGV98225_1 or EGV98226_1 or EGV94025_1 or EGW11734_1 or EGW09745_1.
- 3-cis-Dodecenoyl-CoA <-> 2-trans-Dodecenoyl-CoA in the cytoplasmic. 3-cis-Dodecenoyl-CoA <=> 2-trans-Dodecenoyl-CoA (EC 5.3.3.8), encoded by EGV98226_1 or EGV94025_1 or EGV98225_1 or EGW11734_1 or EGW09745_1.